One subsystem of 480.217 (emmamglass/ProbioticsAndWomensHealth), a genome-scale metabolic model of Moraxella catarrhalis: 10 reactions and 8 genes.
The model file names no subsystems; reactions are grouped by the subsystem or pathway that their identifiers have in BiGG, VMH, KEGG or MetaCyc, so a group may be only a fragment of its pathway.
Identifiers like rmr:Rmar_0925 are KEGG genes, often of other species, which seem to stand in for this genome's matching genes.

1. chitobiose N-acetylglucosaminohydrolase, EC 3.2.1.52
   Chitobiose + H2O <-> 2 N-Acetyl-beta-D-glucosamine  (cytosol)
   Genes: rmr:Rmar_0925 or mcs:DR90_1639

2. Phosphoglucosamine Mutase, EC 5.4.2.10
   D-Glucosamine phosphate <-> D-Glucosamine1-phosphate  (cytosol)
   Genes: mcs:DR90_1237

3. Glucosamine-1-Phosphate N-Acetyltransferase, EC 2.3.1.157
   D-Glucosamine1-phosphate + Acetyl-CoA -> CoA + H+ + N-Acetyl-D-glucosamine1-phosphate  (cytosol)
   Genes: mcs:DR90_265

4. Udp-N-Acetylglucosamine Diphosphorylase, EC 2.7.7.23
   N-Acetyl-D-glucosamine1-phosphate + UTP <-> UDP-N-acetylglucosamine + PPi  (cytosol)
   Genes: mcs:DR90_265

5. Phosphoenolpyruvate:Udp-N-Acetyl-D-Glucosamine 1-Carboxyvinyl-Transferase, EC 2.5.1.7
   UDP-N-acetylglucosamine + Phosphoenolpyruvate -> UDP-N-acetylglucosamine enolpyruvate + Phosphate  (cytosol)
   Genes: mpli:E1742_16830 or mct:MCR_1748

6. UDP-N-acetylmuramate:NADP+ oxidoreductase, EC 1.1.1.158, 1.3.1.98
   NADP + UDP-MurNAc <-> NADPH + H+ + UDP-N-acetylglucosamine enolpyruvate  (cytosol)
   Genes: mcat:MC25239_00704

7. UDP-N-acetylmuramate:NADP+ oxidoreductase, EC 1.1.1.158, 1.3.1.98
   UDP-MurNAc + NAD <-> NADH + H+ + UDP-N-acetylglucosamine enolpyruvate  (cytosol)
   Genes: mcat:MC25239_00704

8. UDP-N-acetyl-D-glucosamine 2-epimerase, EC 5.1.3.14
   UDP-N-acetylglucosamine <-> UDP-N-acetyl-D-mannosamine  (cytosol)

9. CDP-4-dehydro-3,6-dideoxy-D-glucose:NAD+ 3-oxydoreductase, EC 1.17.1.1
   CDP-4-dehydro-3,6-dideoxy-D-glucose + H2O + NAD <-> CDP-4-dehydro-6-deoxy-D-glucose + NADH + H+  (cytosol)
   Genes: vpd:VAPA_2c08090

10. CDP-4-dehydro-3,6-dideoxy-D-glucose:NADP+ 3-oxydoreductase, EC 1.17.1.1
   H2O + NADP + CDP-4-dehydro-3,6-dideoxy-D-glucose <-> NADPH + H+ + CDP-4-dehydro-6-deoxy-D-glucose  (cytosol)
   Genes: vpd:VAPA_2c08090

Subsystem: Amino sugar and nucleotide sugar metabolism